Cardiolipin Biosynthesis CL(14:0/i-14:0/23:0/23:0) (PW204785)

Organism: Homo sapiens
Category: Metabolic

Description
Cardiolipin (CL) is an important component of the inner mitochondrial membrane where it constitutes about 20% of the total lipid composition. It is essential for the optimal function of numerous enzymes that are involved in mitochondrial energy metabolism (Wikipedia). Cardiolipin biosynthesis occurs mainly in the mitochondria, but there also exists an alternative synthesis route for CDP-diacylglycerol that takes place in the endoplasmic reticulum. This second route may supplement this pathway. All membrane-localized enzymes are coloured dark green in the image. First, dihydroxyacetone phosphate (or glycerone phosphate) from glycolysis is used by the cytosolic enzyme glycerol-3-phosphate dehydrogenase [NAD(+)] to synthesize sn-glycerol 3-phosphate. Second, the mitochondrial outer membrane enzyme glycerol-3-phosphate acyltransferase esterifies an acyl-group to the sn-1 position of sn-glycerol 3-phosphate to form 1-acyl-sn-glycerol 3-phosphate (lysophosphatidic acid or LPA). Third, the enzyme 1-acyl-sn-glycerol-3-phosphate acyltransferase converts LPA into phosphatidic acid (PA or 1,2-diacyl-sn-glycerol 3-phosphate) by esterifying an acyl-group to the sn-2 position of the glycerol backbone. PA is then transferred to the inner mitochondrial membrane to continue cardiolipin synthesis. Fourth, magnesium-dependent phosphatidate cytidylyltransferase catalyzes the conversion of PA into CDP-diacylglycerol. Fifth, CDP-diacylglycerol--glycerol-3-phosphate 3-phosphatidyltransferase synthesizes phosphatidylglycerophosphate (PGP). Sixth, phosphatidylglycerophosphatase and protein-tyrosine phosphatase dephosphorylates PGP to form phosphatidylglycerol (PG). Last, cardiolipin synthase catalyzes the synthesis of cardiolipin by transferring a phosphatidyl group from a second CDP-diacylglycerol to PG. It requires a divalent metal cation cofactor.

References
PMID 16678169, PMID 21173190, PMID 22409430, PMID 16460752